One subsystem of Generated by homology with MetaCyc database (JunGeng/Microbiota-D3), a genome-scale metabolic model of Hoylesella buccalis ATCC 35310: 3 reactions and 2 genes.

reaction | equation | compartment | EC | gene rule | PMID
tryptophan synthase;tryptophan synthase beta subunit dimer | indole + L-serine => L-tryptophan + H2O | system | 4.2.1.122 | WP_040562737.1 | -
anthranilate synthase | chorismate + L-glutamine <=> anthranilate + L-glutamate + H+ + pyruvate | system | 4.1.3.27 | WP_040563239.1 | -
anthranilate phosphoribosyl transferase;anthranilate phosphoribosyltransferase | N-(5-phosphoribosyl)-anthranilate + diphosphate <=> anthranilate + 5-phospho-alpha-D-ribose 1-diphosphate | system | 2.4.2.18 | WP_040563239.1 | -

Genes: WP_040562737.1, WP_040563239.1

Subsystem: L-tryptophan biosynthesis